S-adenosyl-L-methionine cycle I in Streptococcus sp. oral taxon 071 str. 73H25AP
Subsystem of Generated by homology with MetaCyc database (JunGeng/Microbiota-D3), a genome-scale metabolic model of Streptococcus sp. oral taxon 071 str. 73H25AP. It holds 3 reactions and 3 genes.

1. S-adenosylhomocysteine nucleosidase (ADENOSYLHOMOCYSTEINE-NUCLEOSIDASE-RXN), EC 3.2.2.9
   S-adenosyl-L-homocysteine + H2O → adenine + S-ribosyl-L-homocysteine  (system)
   Genes: WP_000689806.1
   Rhea 17806; KEGG R00194

2. S-ribosylhomocysteine lyase (RIBOSYLHOMOCYSTEINASE-RXN), EC 4.4.1.21
   S-ribosyl-L-homocysteine → autoinducer 2 + L-homocysteine  (system)
   Genes: WP_000032544.1
   Rhea 17754; KEGG R01291

3. cobalamin-independent homocysteine transmethylase;cobalamin-independent methionine synthase;5-methyltetrahydropteroyltriglutamate:homocysteine S-methyltransferase;homocysteine methyltransferase (HOMOCYSMET-RXN), EC 2.1.1.14
   5-methyltetrahydropteroyl tri-L-glutamate + L-homocysteine ⇌ tetrahydropteroyl tri-L-glutamate + L-methionine  (system)
   Genes: WP_000108234.1
   Rhea 21199; KEGG R04405

Genes: WP_000108234.1, WP_000689806.1, WP_000032544.1